Path2Models BMID000000141083: D-Arginine and D-ornithine metabolism
Organism: Veillonella parvula (strain ATCC 10790 / DSM 2008 / JCM 12972 / Te3)
3 reactions and 1 gene.
The model assigns no subsystems; reactions are grouped by the KEGG pathway of their KEGG reaction, so a group may be only a fragment of its pathway. Arrows are two-way because the pipeline did not curate directions.

- D-argininium(1+) + a 2-oxocarboxylate ⇌ 5-guanidino-2-oxopentanoate + a D-amino acid in the intracellular. D-Arginine:2-oxoglutarate aminotransferase (EC 2.6.1.21), encoded by Vpar_0421. KEGG R02924.
- D-ornithinium(1+) + a 2-oxocarboxylate ⇌ 5-amino-2-oxopentanoic acid zwitterion + a D-amino acid in the intracellular. D-Ornithine:2-oxoglutarate aminotransferase (EC 2.6.1.21), encoded by Vpar_0421. KEGG R02459.
- NH4(+) + 5-amino-2-oxopentanoic acid zwitterion + hydrogen peroxide ⇌ D-ornithinium(1+) + H2O + dioxygen in the intracellular. D-Ornithine:oxygen oxidoreductase (deaminating) (EC 1.4.3.3), encoded by Vpar_0421. KEGG R02457.